Lactobacillus johnsonii strain UMNLJ22 (Tjmoutinho/Lactobacillus): Anthocyanin biosynthesis
Organism: Lactobacillus johnsonii
6 reactions and 1 gene.
The model file names no subsystems; reactions are grouped by the subsystem or pathway that their identifiers have in BiGG, VMH, KEGG or MetaCyc, so a group may be only a fragment of its pathway.

1. hydroxycinnamoyl-CoA:anthocyanidin 3,5-diglucoside 5-O-glucoside-6'''-O-hydroxycinnamoyltransferase, EC 2.3.1.153
   4-Coumaroyl-CoA + Pelargonin <=> CoA + Pelargonidin 3-O-beta-D-glucoside 5-O-(6-coumaroyl-beta-D-glucoside)  (cytosol)
   Genes: 33959_._306_._peg_._708

2. hydroxycinnamoyl-CoA:anthocyanidin 3,5-diglucoside 5-O-glucoside-6'''-O-hydroxycinnamoyltransferase, EC 2.3.1.153
   Caffeoyl-CoA + Cyanin <=> CoA + Cyanidin 3-glucoside 5-caffeoylglucoside  (cytosol)
   Genes: 33959_._306_._peg_._708

3. hydroxycinnamoyl-CoA:anthocyanidin 3,5-diglucoside 5-O-glucoside-6'''-O-hydroxycinnamoyltransferase, EC 2.3.1.153
   Caffeoyl-CoA + Delphin <=> CoA + Delphinidin 3-glucoside 5-caffoyl-glucoside  (cytosol)
   Genes: 33959_._306_._peg_._708

4. hydroxycinnamoyl-CoA:anthocyanidin 3,5-diglucoside 5-O-glucoside-6'''-O-hydroxycinnamoyltransferase, EC 2.3.1.153
   4-Coumaroyl-CoA + Delphin <=> CoA + Delphinidin 3-O-beta-D-glucoside 5-O-(6-coumaroyl-beta-D-glucoside)  (cytosol)
   Genes: 33959_._306_._peg_._708

5. hydroxycinnamoyl-CoA:anthocyanidin 3,5-diglucoside 5-O-glucoside-6'''-O-hydroxycinnamoyltransferase, EC 2.3.1.153
   Caffeoyl-CoA + Pelargonin <=> CoA + Pelargonidin 3-glucoside 5-caffeoylglucoside  (cytosol)
   Genes: 33959_._306_._peg_._708

6. hydroxycinnamoyl-CoA:anthocyanidin 3,5-diglucoside 5-O-glucoside-6'''-O-hydroxycinnamoyltransferase, EC 2.3.1.153
   4-Coumaroyl-CoA + Cyanin <=> CoA + Cyanidin 3-O-beta-D-glucoside 5-O-(6-coumaroyl-beta-D-glucoside)  (cytosol)
   Genes: 33959_._306_._peg_._708